One subsystem of Latilactobacillus_curvatus_ELA204098_testmultiplegenomes (TheMEMOLab/SalmonMicrobialGenomeAtlas_SMGA), a genome-scale metabolic model of Latilactobacillus curvatus: 7 reactions and 8 genes.

1. aspartase racemase, EC 5.1.1.13
   D-aspartate ⇌ L-aspartate  (cytosol)
   Genes: Latilactobacillus_curvatus_ELA204098__testmultiplegenomes.RAST.CDS.224

2. Asparagine Synthase (Glutamine-Hydrolysing), EC 6.3.5.4
   L-aspartate + ATP + L-glutamine + H2O → AMP + L-asparagine + L-glutamate + H+ + Diphosphate  (cytosol)
   Genes: Latilactobacillus_curvatus_ELA204098__testmultiplegenomes.RAST.CDS.432

3. L-Asparagine Amidohydrolase / Cyanoamino Acid Metabolism / Nitrogen Metabolism Ec:3.5.1.1 Ec:3.5.1.38
   L-asparagine + H2O → L-aspartate + Ammonium  (cytosol)
   Genes: Latilactobacillus_curvatus_ELA204098__testmultiplegenomes.RAST.CDS.949

4. L-aspartate 4-carboxy-lyase (L-alanine-forming), EC 4.1.1.12
   L-aspartate + H+ ⇌ L-alanine + CO2  (cytosol)
   Genes: Latilactobacillus_curvatus_ELA204098__testmultiplegenomes.RAST.CDS.226

5. Alanine Racemase, EC 5.1.1.1
   L-alanine ⇌ D-alanine  (cytosol)
   Genes: Latilactobacillus_curvatus_ELA204098__testmultiplegenomes.RAST.CDS.1430 or Latilactobacillus_curvatus_ELA204098__testmultiplegenomes.RAST.CDS.224

6. D-alanine--D-alanine ligase (EC 6.3.2.4)
   2 D-alanine + ATP → ADP + D-Alanyl-D-alanine + H+ + phosphate  (cytosol)
   Genes: Latilactobacillus_curvatus_ELA204098__testmultiplegenomes.RAST.CDS.877

7. Aspartate Transaminase, EC 2.6.1.1
   2-Oxoglutarate + L-aspartate ⇌ L-glutamate + Oxaloacetate  (cytosol)
   Genes: Latilactobacillus_curvatus_ELA204098__testmultiplegenomes.RAST.CDS.747 or Latilactobacillus_curvatus_ELA204098__testmultiplegenomes.RAST.CDS.1750

Subsystem: Alanine and aspartate metabolism